Valine, leucine and isoleucine degradation in Megasphaera elsdenii (metagenomic species pangenome msp_0501)
Subsystem of Gut microbiome atlas model msp_0501, a genome-scale metabolic model of Megasphaera elsdenii (metagenomic species pangenome msp_0501). It holds 9 reactions.
The model file names no subsystems; reactions are grouped by the subsystem or pathway that their identifiers have in BiGG, VMH, KEGG or MetaCyc, so a group may be only a fragment of its pathway.

1. L-Leucine:2-oxoglutarate aminotransferase, EC 2.6.1.42, 2.6.1.6, 2.6.1.67
   2-Oxoglutarate + L-Leucine <-> L-Glutamate + 4MOP  (cytosol)

2. L-Valine:2-oxoglutarate aminotransferase, EC 2.6.1.42, 2.6.1.6
   2-Oxoglutarate + L-Valine <-> L-Glutamate + 3-Methyl-2-oxobutanoate  (cytosol)

3. L-Isoleucine:2-oxoglutarate aminotransferase, EC 2.6.1.42
   2-Oxoglutarate + L-Isoleucine <-> L-Glutamate + 3MOP  (cytosol)

4. L-3-Amino-isobutanoate:2-oxoglutarate aminotransferase, EC 2.6.1.22
   2-Oxoglutarate + L-3-Amino-isobutyrate <-> L-Glutamate + 3-Oxo-2-methylpropanoate  (cytosol)

5. (S)-Methylmalonate semialdehyde:NAD+ oxidoreductase, EC 1.2.1.3
   H2O + NAD + 3-Oxo-2-methylpropanoate -> NADH + 2 H+ + Methylmalonate  (cytosol)

6. Propanoyl-CoA:carbon-dioxide ligase (ADP-forming), EC 6.4.1.3
   ATP + Propionyl-CoA + H2CO3 -> ADP + Phosphate + H+ + D-methylmalonyl-CoA  (cytosol)

7. (R)-2-Methyl-3-oxopropanoyl-CoA 2-epimerase, EC 5.1.99.1
   L-methylmalonyl-CoA <-> D-methylmalonyl-CoA  (cytosol)

8. (S)-3-Hydroxy-3-methylglutaryl-CoA hydro-lyase, EC 4.2.1.18
   HMG-CoA <-> H2O + 3-Methylglutaconyl-CoA  (cytosol)

9. 3-Methylbutanoyl-CoA:(acceptor) 2,3-oxidoreductase, EC 1.3.99.3, 1.3.99.10
   FADH2 + Dimethylacryloyl-CoA -> FAD + Isovaleryl-CoA  (cytosol)